metaCycRxns (SysBioChalmers/RAVEN): L-serine degradation
Organism: an organism or community that the file does not name
3 reactions.

reaction | equation | compartment | EC | gene rule | PMID
RXN-15125: L-Serine hydro-lyase (deaminating) | L-Serine → Dehydroalanine + H2O | several | - | - | -
RXN-15124 | Dehydroalanine → 2-iminiopropanoate | several | - | - | -
RXN-15127 | 2-iminiopropanoate + H2O → NH3 + Pyruvate | several | 3.5.99.10 | - | -